One subsystem of Latilactobacillus_sakei_ELA214391__testmultiplegenomes_RAST_fbamodel_SEED_model (TheMEMOLab/SalmonMicrobialGenomeAtlas_SMGA), a genome-scale metabolic model of Latilactobacillus sakei: 6 reactions and 6 genes.
The model file names no subsystems; reactions are grouped by the subsystem or pathway that their identifiers have in BiGG, VMH, KEGG or MetaCyc, so a group may be only a fragment of its pathway.

1. Methylthioadenosine methylthioribohydrolase, EC 3.2.2.16, 3.2.2.9
   H2O + 5-Methylthioadenosine ⇌ Adenine + 5-Methylthio-D-ribose  (cytosol_0)
   Genes: Latilactobacillus_sakei_ELA214391__testmultiplegenomes.RAST.CDS.843 and Latilactobacillus_sakei_ELA214391__testmultiplegenomes.RAST.CDS.843

2. S-Adenosyl-L-homocysteine homocysteinylribohydrolase, EC 3.2.2.9
   H2O + S-Adenosyl-homocysteine ⇌ Adenine + S-Ribosylhomocysteine  (cytosol_0)
   Genes: Latilactobacillus_sakei_ELA214391__testmultiplegenomes.RAST.CDS.843

3. ATP L methionine S adenosyltransferase, EC 2.5.1.6
   H2O + ATP + L-Methionine → Phosphate + PPi + S-Adenosyl-L-methionine + H+  (cytosol_0)
   Genes: Latilactobacillus_sakei_ELA214391__testmultiplegenomes.RAST.CDS.497

4. L-Cysteine:2-oxoglutarate aminotransferase, EC 2.6.1.1, 2.6.1.3
   2-Oxoglutarate + L-Cysteine ⇌ L-Glutamate + Mercaptopyruvate  (cytosol_0)
   Genes: Latilactobacillus_sakei_ELA214391__testmultiplegenomes.RAST.CDS.403

5. L-methionine:oxidized-thioredoxin S-oxidoreductase, EC 1.8.4.13, 1.8.4.14
   H2O + L-Methionine + trdox ⇌ L-Methionine S-oxide + trdrd  (cytosol_0)
   Genes: Latilactobacillus_sakei_ELA214391__testmultiplegenomes.RAST.CDS.930 or Latilactobacillus_sakei_ELA214391__testmultiplegenomes.RAST.CDS.894

6. 3-Sulfino-L-alanine 4-carboxy-lyase, EC 4.1.1.12
   H+ + 3-Sulfinoalanine ⇌ L-Alanine + Sulfur dioxide  (cytosol_0)
   Genes: Latilactobacillus_sakei_ELA214391__testmultiplegenomes.RAST.CDS.338

Subsystem: Cysteine and methionine metabolism